Pseudomonas_SEED_model (SystemsBioinformatics/pub-data): Butanoate metabolism
Organism: Pseudomonas putida KT2440
4 reactions and 11 genes.
The model file names no subsystems; reactions are grouped by the subsystem or pathway that their identifiers have in BiGG, VMH, KEGG or MetaCyc, so a group may be only a fragment of its pathway.

1. R03937, EC 4.2.1.-, 4.2.1.167
   H2O + Glutaconyl-1-CoA ⇌ 2-Hydroxyglutaryl-CoA  (cytosol_0)
   Genes: PP_3358
   Note: PROTEIN_ASSOCIATION:PP_3358

2. R Butane 2 3 diol NAD plus oxidoreductase, EC 1.1.1.4
   NAD + BDOH ⇌ H+ + NADH + ACTN  (cytosol_0)
   Genes: PP_0552
   Note: PROTEIN_ASSOCIATION:PP_0552

3. Acetoin racemase, EC 5.1.2.4
   ACTN ⇌ (S)-Acetoin  (cytosol_0)
   Genes: PP_0415
   Note: PROTEIN_ASSOCIATION:PP_0415

4. Acetoacetate CoA ligase AMP forming, EC 6.2.1.16
   ATP + CoA + Acetoacetate → PPi + H+ + AMP + Acetoacetyl-CoA  (cytosol_0)
   Genes: (PP_3458 or PP_3071) or (PP_4063 and (PP_3458 or PP_2038 or PP_2766 or PP_2709 or PP_4549 or PP_4550))
   Note: PROTEIN_ASSOCIATION:((PP_3458 or PP_3071) or (PP_4063 and (PP_3458 or PP_2038 or PP_2766 or PP_2709 or PP_4549 or PP_4550)))